A KEGG organism pathway
Organism: Diaphorobacter sp. JS3051 (Prokaryotes > Bacteria > Betaproteobacteria > Diaphorobacter)
Derived from the reference map by orthology, which does not show that the pathway is active here.
Only part of this genome's gene assignments is listed here.

Reactions:
Acetoacetyl-CoA => Acetyl-CoA. 2 Acetyl-CoA <=> CoA + Acetoacetyl-CoA (R00238, EC 2.3.1.9). Catalysed by acetyl-CoA C-acetyltransferase: I3K84_15340.
[Dihydrolipoyllysine-residue succinyltransferase] S-glutaryldihydrolipoyllysine => Glutaryl-CoA. Glutaryl-CoA + Enzyme N6-(dihydrolipoyl)lysine <=> CoA + [Dihydrolipoyllysine-residue succinyltransferase] S-glutaryldihydrolipoyllysine (R02571, EC 2.3.1.61). Catalysed by 2-oxoglutarate dehydrogenase E2 component (dihydrolipoamide succinyltransferase): odhB (I3K84_03055).
Enzyme N6-(dihydrolipoyl)lysine => Enzyme N6-(lipoyl)lysine. Enzyme N6-(dihydrolipoyl)lysine + NAD+ <=> Enzyme N6-(lipoyl)lysine + NADH + H+ (R07618, EC 1.8.1.4). Catalysed by dihydrolipoyl dehydrogenase: lpdA (I3K84_03440).

This pathway is Lysine degradation - Diaphorobacter sp. JS3051.
KEGG pathway dis00310
Class: Metabolism > Amino acid metabolism
